AGORA2 Escherichia coli KTE133: Vitamin B12 metabolism
Organism: Escherichia coli KTE133
21 reactions and 15 genes.

1. adenosylcobinamide-phosphate synthase (ADCPS1), EC 6.3.1.10
   adenosyl-cobyric acid + 1-Aminopropan-2-ol + ATP => Adenosyl cobinamide + ADP + proton + hydrogenphosphate  (cytosol)
   Genes: 1169386.3.1205.peg

2. Adenosyl cobinamide kinase (ADOCBIK), EC 2.7.1.156
   Adenosyl cobinamide + ATP => Adenosyl cobinamide phosphate + ADP + proton  (cytosol)
   Genes: WIW_RS12725 or (WIW_RS22475 or WP_000951865.1)

3. Adenosyl cobinamide phosphate guanyltransferase (ACBIPGT), EC 2.7.1.156
   Adenosyl cobinamide phosphate + GTP + proton => Adenosine-GDP-cobinamide + Diphosphate  (cytosol)
   Genes: 1169386.3.2148_35.peg

4. Adenosylcobalamin 5-phosphate synthase (ADOCBLS), EC 3.1.3.73
   Adenosine-GDP-cobinamide + N1-(alpha-D-ribosyl)-5,6-dimethylbenzimidazole => Adenosylcobalamin + GMP + proton  (cytosol)
   Genes: 1169386.3.2147_37.peg

5. cob(I)alamin adenosyltransferase (CBLAT), EC 2.5.1.17
   ATP + Cob(I)alamin + proton <=> Adenosylcobalamin + triphosphate(5-)  (cytosol)

6. Cobinamide adenyltransferase (CBIAT), EC 2.5.1.17
   ATP + Cobinamide + proton <=> Adenosyl cobinamide + triphosphate(5-)  (cytosol)
   Genes: WIW_RS16190

7. Adenosyl cobinamide kinase (GTP) (ADOCBIK2), EC 2.7.1.156
   Adenosyl cobinamide + GTP => Adenosyl cobinamide phosphate + GDP + proton  (cytosol)
   Genes: WIW_RS12725 or (WP_000951865.1 or WIW_RS22475)

8. adenosylcobinamide-phosphate synthase (ADCPS2), EC 6.3.1.10
   adenosyl-cobyric acid + D-1-Aminopropan-2-ol O-phosphate + ATP => Adenosyl cobinamide phosphate + ADP + proton + hydrogenphosphate  (cytosol)
   Genes: 1169386.3.1205.peg

9. NADH cobIIalamin oxidoreductase (CBL2D), EC 1.16.1.4
   2 Cob(I)alamin + proton + Nicotinamide adenine dinucleotide <=> 2 Cob(II)alamin + Nicotinamide adenine dinucleotide - reduced  (cytosol)
   Genes: WIW_RS12630

10. precorrin-4 C11-methyltransferase (CPC4MT), EC 2.1.1.133
   S-Adenosyl-L-methionine + cobalt-precorrin 4 => S-Adenosyl-L-homocysteine + cobalt-precorrin 5 + proton  (cytosol)

11. S adenosyl L methionine precorrin 1 C methyltransferase (P1CM)
   S-Adenosyl-L-methionine + Precorrin 1 <=> S-Adenosyl-L-homocysteine + dihydrosirohydrochlorin  (cytosol)
   Genes: WIW_RS05995

12. S adenosyl L methionine uroporphyrinogen III C methyltransferase (UPP3MT3)
   S-Adenosyl-L-methionine + Uroporphyrinogen III <=> S-Adenosyl-L-homocysteine + proton + Precorrin 1  (cytosol)
   Genes: WIW_RS05995

13. sirohydrochlorin dehydrogenase (NAD) (SHCHD2), EC 1.3.1.76, 2.1.1.107
   dihydrosirohydrochlorin + Nicotinamide adenine dinucleotide => proton + Nicotinamide adenine dinucleotide - reduced + sirohydrochlorin  (cytosol)
   Genes: 1169386.3.3529_1_2.peg or 1169386.3.3529_1_2.peg

14. sirohydrochlorin ferrochelatase (SHCHF), EC 2.1.1.107, 1.3.1.76, 4.99.1.4
   Fe2+ + sirohydrochlorin => 3 proton + Siroheme  (cytosol)
   Genes: WIW_RS05995

15. precorrin-5 C1-methyltransferase (CPC5MT), EC 2.1.1.-
   S-Adenosyl-L-methionine + cobalt-precorrin 5 + Water => Acetaldehyde + S-Adenosyl-L-homocysteine + cobalt-precorrin 6 + proton  (cytosol)

16. Oxygen Independent coproporphyrinogen-III oxidase (CPPPGO2), EC 1.3.99.22
   2 S-Adenosyl-L-methionine + Coproporphyrinogen III => 2 Carbon dioxide + 2 5-Deoxyadenosine + 2 L-methionine + Protoporphyrinogen IX  (cytosol)
   Genes: WIW_RS03450

17. protoporphyrinogen oxidase (anaerobic) (PPPGO3), EC 1.3.3.4
   3 Fumarate + Protoporphyrinogen IX => Protoporphyrin + 3 Succinate  (cytosol)
   Genes: WIW_RS03510

18. cob(II)yrinic acid a,c-diamide reductase (CYRDAR), EC 1.16.8.1
   2 Cob(II)yrinate a,c diamide + Nicotinamide adenine dinucleotide - reduced => 2 Cob(I)yrinate a,c diamide + proton + Nicotinamide adenine dinucleotide  (cytosol)

19. cob(I)yrinic acid a,c-diamide adenosyltransferase (CYRDAAT), EC 2.5.1.17
   ATP + Cob(I)yrinate a,c diamide + proton => Adenosyl cobyrinate diamide + triphosphate(5-)  (cytosol)
   Genes: 1169386.3.1419_31.peg or 1169386.3.2165_30.peg

20. L threonine kinase (LTHRK), EC 2.7.1.177
   ATP + L-threonine => ADP + proton + L-Threonine O-3-phosphate  (cytosol)

21. alpha-ribazole 5-phosphate phosphatase (RZ5PP), EC 3.1.3.-
   N1-(5-Phospho-alpha-D-ribosyl)-5,6-dimethylbenzimidazole + Water => hydrogenphosphate + N1-(alpha-D-ribosyl)-5,6-dimethylbenzimidazole  (cytosol)
   Genes: WIW_RS19610